RNA polymerase - Corynebacterium diphtheriae VA01
KEGG pathway cdv03020
Organism: Corynebacterium diphtheriae VA01 (Prokaryotes > Bacteria > Actinomycetota > Corynebacterium)
Projected from a reference pathway through KEGG orthologs, so not all of it need apply to this organism.
Only part of this genome's gene assignments is listed here.
Class: Genetic Information Processing > Transcription

Genes
- rpoA (CDVA01_0435): DNA-directed RNA polymerase subunit alpha [K03040; EC 2.7.7.6]
- rpoB (CDVA01_0337): DNA-directed RNA polymerase subunit beta [K03043; EC 2.7.7.6]
- rpoC (CDVA01_0338): DNA-directed RNA polymerase subunit beta' [K03046; EC 2.7.7.6]
- rpoZ (CDVA01_1196): DNA-directed RNA polymerase subunit omega [K03060; EC 2.7.7.6]
